One subsystem of AGORA2 Escherichia coli BW25113, a genome-scale metabolic model of Escherichia coli BW25113, version 2.01: 16 reactions and 9 genes.

1. 1-deoxy-D-xylulose 5-phosphate synthase, EC 4.1.3.37
   Glyceraldehyde 3-phosphate + H+ + Pyruvate -> CO2 + 1-deoxy-D-xylulose 5-phosphate  (cytosol)
   Genes: BW25113_RS02175
   MetaNetX MNXR55306

2. 1-deoxy-D-xylulose reductoisomerase, reversible, EC 1.1.1.267
   1-deoxy-D-xylulose 5-phosphate + H+ + NADPH <-> 2-C-methyl-D-erythritol 4-phosphate + NADP+  (cytosol)
   Genes: BW25113_RS00865
   MetaNetX MNXR1818

3. 2-C-methyl-D-erythritol 4-phosphate cytidylyltransferase, EC 2.7.7.60
   2-C-methyl-D-erythritol 4-phosphate + CTP + H+ -> 4-(cytidine 5-diphospho)-2-C-methyl-D-erythritol + Diphosphate  (cytosol)
   Genes: BW25113_RS14295
   MetaNetX MNXR69431

4. 4-(cytidine 5-diphospho)-2-C-methyl-D-erythritol kinase, EC 2.7.1.148
   4-(cytidine 5-diphospho)-2-C-methyl-D-erythritol + ATP -> 2-phospho-4-(cytidine 5-diphospho)-2-C-methyl-D-erythritol + ADP + H+  (cytosol)
   Genes: BW25113_RS06290
   MetaNetX MNXR1102

5. 2-C-methyl-D-erythritol 2,4-cyclodiphosphate synthase, EC 4.6.1.12
   2-phospho-4-(cytidine 5-diphospho)-2-C-methyl-D-erythritol -> 2-C-methyl-D-erythritol 2,4-cyclodiphosphate + CMP  (cytosol)
   Genes: BW25113_RS14290
   MetaNetX MNXR3474

6. 2C-methyl-D-erythritol 2,4 cyclodiphosphate dehydratase, EC 1.17.7.1
   2-C-methyl-D-erythritol 2,4-cyclodiphosphate + NADH -> 1-hydroxy-2-methyl-2-(E)-butenyl 4-diphosphate + H2O + NAD+  (cytosol)
   Genes: BW25113_RS13120
   MetaNetX MNXR55700

7. 1-hydroxy-2-methyl-2-(E)-butenyl 4-diphosphate reductase (dmpp), EC 1.17.1.2
   1-hydroxy-2-methyl-2-(E)-butenyl 4-diphosphate + H+ + NADH -> Dimethylallyl diphosphate + H2O + NAD+  (cytosol)
   Genes: BW25113_RS00140
   MetaNetX MNXR68731

8. 4-hydroxy-3-methylbut-2-enyl diphosphate reductase (NADP), reversible, EC 1.17.1.2
   1-hydroxy-2-methyl-2-(E)-butenyl 4-diphosphate + H+ + NADPH <-> Dimethylallyl diphosphate + H2O + NADP+  (cytosol)
   Genes: BW25113_RS00140
   MetaNetX MNXR71767

9. 1-hydroxy-2-methyl-2-(E)-butenyl 4-diphosphate reductase (ipdp), EC 1.17.1.2
   1-hydroxy-2-methyl-2-(E)-butenyl 4-diphosphate + H+ + NADH -> H2O + Isopentenyl diphosphate + NAD+  (cytosol)
   Genes: BW25113_RS00140
   MetaNetX MNXR55660

10. geranylgeranyltranstransferase, EC 2.5.1.81
   2-trans,6-trans,10-trans-geranylgeranyl diphosphate(3-) + Isopentenyl diphosphate -> all-trans-Pentaprenyl diphosphate + Diphosphate  (cytosol)
   Genes: BW25113_RS16520
   MetaNetX MNXR71442

11. trans-pentaprenyltranstransferase, EC 2.5.1.90
   Isopentenyl diphosphate + all-trans-Pentaprenyl diphosphate -> all-trans-Hexaprenyl diphosphate + Diphosphate  (cytosol)
   Genes: BW25113_RS16520
   MetaNetX MNXR74519

12. trans-hexaprenyltranstransferase, EC 2.5.1.30
   all-trans-Hexaprenyl diphosphate + Isopentenyl diphosphate -> all-trans-Heptaprenyl diphosphate + Diphosphate  (cytosol)
   Genes: BW25113_RS16520
   MetaNetX MNXR69238

13. all-trans-Heptaprenyltransferase, EC 2.5.1.90
   all-trans-Heptaprenyl diphosphate + Isopentenyl diphosphate -> all-trans-Octaprenyl diphosphate + Diphosphate  (cytosol)
   Genes: BW25113_RS16520
   MetaNetX MNXR74518

14. prenyl transferase, EC 2.5.1.30
   Farnesyl diphosphate + 4 Isopentenyl diphosphate -> all-trans-Heptaprenyl diphosphate + 4 Diphosphate  (cytosol)

15. isopentenyl-diphosphateNAD(P)+ oxidoreductase, EC 1.17.1.2
   1-hydroxy-2-methyl-2-(E)-butenyl 4-diphosphate + H+ + NADPH -> H2O + Isopentenyl diphosphate + NADP+  (cytosol)
   Genes: BW25113_RS00140
   MetaNetX MNXR57060

16. solanesyl-diphosphate:4-hydroxybenzoate nonaprenyltransferase
   4-hydroxybenzoate + all-trans-Nonaprenyl diphosphate; solanesyl diphosphate <-> Nonaprenyl-4-hydroxybenzoate + Diphosphate  (cytosol)
   Genes: BW25113_RS20980

Subsystem: Terpenoid backbone biosynthesis